AGORA2 Bacillus thuringiensis BMB171: Terpenoid backbone biosynthesis
Organism: Bacillus thuringiensis BMB171
14 reactions and 10 genes.

reaction | equation | compartment | EC | gene rule | PMID
DXPS: 1-deoxy-D-xylulose 5-phosphate synthase | Glyceraldehyde 3-phosphate + H+ + Pyruvate → CO2 + 1-deoxy-D-xylulose 5-phosphate | cytosol | 4.1.3.37 | 714359.3.4111.peg | -
DXPRIr: 1-deoxy-D-xylulose reductoisomerase, reversible | 1-deoxy-D-xylulose 5-phosphate + H+ + NADPH ⇌ 2-C-methyl-D-erythritol 4-phosphate + NADP+ | cytosol | 1.1.1.267 | BMB171_RS18935 or BMB171_RS16540 | -
MEPCT: 2-C-methyl-D-erythritol 4-phosphate cytidylyltransferase | 2-C-methyl-D-erythritol 4-phosphate + CTP + H+ → 4-(cytidine 5-diphospho)-2-C-methyl-D-erythritol + Diphosphate | cytosol | 2.7.7.60 | BMB171_RS00525 | -
CDPMEK: 4-(cytidine 5-diphospho)-2-C-methyl-D-erythritol kinase | 4-(cytidine 5-diphospho)-2-C-methyl-D-erythritol + ATP → 2-phospho-4-(cytidine 5-diphospho)-2-C-methyl-D-erythritol + ADP + H+ | cytosol | 2.7.1.148 | BMB171_RS00240 | -
MECDPS: 2-C-methyl-D-erythritol 2,4-cyclodiphosphate synthase | 2-phospho-4-(cytidine 5-diphospho)-2-C-methyl-D-erythritol → 2-C-methyl-D-erythritol 2,4-cyclodiphosphate + CMP | cytosol | 4.6.1.12 | BMB171_RS00530 | -
MECDPDH2: 2C-methyl-D-erythritol 2,4 cyclodiphosphate dehydratase | 2-C-methyl-D-erythritol 2,4-cyclodiphosphate + NADH → 1-hydroxy-2-methyl-2-(E)-butenyl 4-diphosphate + H2O + NAD+ | cytosol | 1.17.7.1 | BMB171_RS21345 | -
DMPPS: 1-hydroxy-2-methyl-2-(E)-butenyl 4-diphosphate reductase (dmpp) | 1-hydroxy-2-methyl-2-(E)-butenyl 4-diphosphate + H+ + NADH → Dimethylallyl diphosphate + H2O + NAD+ | cytosol | 1.17.1.2 | BMB171_RS21390 | -
DMPPS2r: 4-hydroxy-3-methylbut-2-enyl diphosphate reductase (NADP), reversible | 1-hydroxy-2-methyl-2-(E)-butenyl 4-diphosphate + H+ + NADPH ⇌ Dimethylallyl diphosphate + H2O + NADP+ | cytosol | 1.17.1.2 | BMB171_RS21390 | -
IPDPS: 1-hydroxy-2-methyl-2-(E)-butenyl 4-diphosphate reductase (ipdp) | 1-hydroxy-2-methyl-2-(E)-butenyl 4-diphosphate + H+ + NADH → H2O + Isopentenyl diphosphate + NAD+ | cytosol | 1.17.1.2 | BMB171_RS21390 | -
GGTT: geranylgeranyltranstransferase | 2-trans,6-trans,10-trans-geranylgeranyl diphosphate(3-) + Isopentenyl diphosphate → all-trans-Pentaprenyl diphosphate + Diphosphate | cytosol | 2.5.1.81 | BMB171_RS07650 or BMB171_RS07640 | -
PPTT: trans-pentaprenyltranstransferase | Isopentenyl diphosphate + all-trans-Pentaprenyl diphosphate → all-trans-Hexaprenyl diphosphate + Diphosphate | cytosol | 2.5.1.90 | BMB171_RS07650 or BMB171_RS07640 | -
HEXTT: trans-hexaprenyltranstransferase | all-trans-Hexaprenyl diphosphate + Isopentenyl diphosphate → all-trans-Heptaprenyl diphosphate + Diphosphate | cytosol | 2.5.1.30 | BMB171_RS07650 and BMB171_RS07640 | -
HETT: all-trans-Heptaprenyltransferase | all-trans-Heptaprenyl diphosphate + Isopentenyl diphosphate → all-trans-Octaprenyl diphosphate + Diphosphate | cytosol | 2.5.1.90 | - | -
IPDPS2: isopentenyl-diphosphateNAD(P)+ oxidoreductase | 1-hydroxy-2-methyl-2-(E)-butenyl 4-diphosphate + H+ + NADPH → H2O + Isopentenyl diphosphate + NADP+ | cytosol | 1.17.1.2 | BMB171_RS21390 | -

Genes: BMB171_RS00240, BMB171_RS21390, BMB171_RS18935, BMB171_RS16540, 714359.3.4111.peg, BMB171_RS07650, BMB171_RS07640, BMB171_RS21345, BMB171_RS00530, BMB171_RS00525